Model Exported from COBRA Toolbox (emilpaulitz/PCM): photorespiration
Organism: an organism or community that the file does not name
16 reactions and 9 genes.

reaction | equation | compartment | EC | gene rule | PMID
RBO_h_EXP_1: RuBisCO | O2, oxygen + Ribulose 1,5-bisphosphate + 3 rubisco carboxylation/oxygenation constraint + 1.14905 prot_G00211 + 3.58774 prot_O03042 → 2 H+, proton + 3-Phosphoglycerate + 2-Phosphoglycolate | chloroplast | 4.1.1.39 | AtCg00490 and ATAre_2_1G59330 | -
R00342_REV: (S)-malate:NAD+ oxidoreductase (reversible) | NADH + Oxaloacetate + H+, proton + 0.0021426 prot_G00878 → Malate + NAD+ | chloroplast | 1.1.1.37 | ATAre_2_3G42910 | -
R00342: (S)-malate:NAD+ oxidoreductase | Malate + NAD+ + 0.00206286 prot_G00878 → NADH + Oxaloacetate + H+, proton | chloroplast | 1.1.1.37 | ATAre_2_3G42910 | -
R03815_REV: dihydrolipoylprotein:NAD+ oxidoreductase (reversible) | NADH + H+, proton + (R)-N6-lipoyl-L-lysyl-[protein] + 0.448082 prot_standard → (R)-N6-dihydrolipoyl-L-lysyl-(protein) + NAD+ | chloroplast | 1.8.1.4 | - | -
R03815: dihydrolipoylprotein:NAD+ oxidoreductase | (R)-N6-dihydrolipoyl-L-lysyl-(protein) + NAD+ + 0.448082 prot_standard → NADH + H+, proton + (R)-N6-lipoyl-L-lysyl-[protein] | chloroplast | 1.8.1.4 | - | -
R01334: 2-phosphoglycolate phosphohydrolase | H2O, water + 2-Phosphoglycolate + 0.0315868 prot_G01431 → Orthophosphate + Glycolate | chloroplast | 3.1.3.18 | ATAre_2_5G36370 | -
t_GA: glycolate transporter | Glycolate [chloroplast] → Glycolate [cytosol] + photorespiration exchange constraint [chloroplast] | several | - | - | -
t_GA_REV: glycolate transporter (reversible) | Glycolate [cytosol] + photorespiration exchange constraint [chloroplast] → Glycolate [chloroplast] | several | - | - | -
t_Gl_REV: glycerate transporter (reversible) | D-glycerate [cytosol] + photorespiration exchange constraint [chloroplast] + 0.448082 prot_standard [chloroplast] → Glycerate [chloroplast] | several | - | - | -
GCEAK_h: GCEA kinase | Adenosine 5-triphosphate + Glycerate + 0.335361 prot_G00261 → Adenosine 5-diphosphate + H+, proton + 3-Phosphoglycerate | chloroplast | 2.7.1.31 | ATAre_2_1G72030 | -
t_Gl: glycerate transporter | Glycerate [chloroplast] + 0.448082 prot_standard [chloroplast] → D-glycerate [cytosol] + photorespiration exchange constraint [chloroplast] | several | - | - | -
RBO_h_EXP_2: RuBisCO | O2, oxygen + Ribulose 1,5-bisphosphate + 3 rubisco carboxylation/oxygenation constraint + 1.15244 prot_G01448 + 3.58774 prot_O03042 → 2 H+, proton + 3-Phosphoglycerate + 2-Phosphoglycolate | chloroplast | 4.1.1.39 | AtCg00490 and ATAre_2_5G37690 | -
RBO_h_EXP_3: RuBisCO | O2, oxygen + Ribulose 1,5-bisphosphate + 3 rubisco carboxylation/oxygenation constraint + 1.15461 prot_G01493 + 3.58774 prot_O03042 → 2 H+, proton + 3-Phosphoglycerate + 2-Phosphoglycolate | chloroplast | 4.1.1.39 | AtCg00490 and ATAre_2_5G37700 | -
RBO_h_EXP_4: RuBisCO | O2, oxygen + Ribulose 1,5-bisphosphate + 3 rubisco carboxylation/oxygenation constraint + 1.15129 prot_G01256 + 3.58774 prot_O03042 → 2 H+, proton + 3-Phosphoglycerate + 2-Phosphoglycolate | chloroplast | 4.1.1.39 | AtCg00490 and ATAre_2_5G37710 | -
R00945: 5,10-Methylenetetrahydrofolate:glycine hydroxymethyltransferase | H2O, water + Glycine + 5,10-Methylenetetrahydrofolate + 2.68972 prot_G01191 → 5,6,7,8-Tetrahydrofolate + Serine | chloroplast | 2.1.2.1 | ATAre_2_4G39360 | -
R00945_REV: 5,10-Methylenetetrahydrofolate:glycine hydroxymethyltransferase (reversible) | 5,6,7,8-Tetrahydrofolate + Serine + 1.50264 prot_G01191 → H2O, water + Glycine + 5,10-Methylenetetrahydrofolate | chloroplast | 2.1.2.1 | ATAre_2_4G39360 | -

Genes: ATAre_2_1G72030, ATAre_2_3G42910, ATAre_2_4G39360, ATAre_2_5G36370, AtCg00490, ATAre_2_1G59330, ATAre_2_5G37690, ATAre_2_5G37700, ATAre_2_5G37710